183670.0 (lanl/friendlyNets): Glyoxylate and dicarboxylate metabolism
Organism: Macromonas bipunctata
6 reactions and 6 genes.
The model file names no subsystems; reactions are grouped by the subsystem or pathway that their identifiers have in BiGG, VMH, KEGG or MetaCyc, so a group may be only a fragment of its pathway.

1. isocitrate glyoxylate-lyase (succinate-forming), EC 4.1.3.1
   Isocitrate ⇌ Succinate + Glyoxalate  (cytosol)
   Genes: WP_101101804.1

2. (R)-3-Hydroxybutanoyl-CoA:NADP+ oxidoreductase, EC 1.1.1.36
   (R)-3-Hydroxybutanoyl-CoA + NADP ⇌ NADPH + H+ + Acetoacetyl-CoA  (cytosol)
   Genes: WP_101101293.1

3. hydrogen-peroxide:hydrogen-peroxide oxidoreductase, EC 1.11.1.21, 1.11.1.6
   2 H2O + O2 → 2 H2O2  (cytosol)
   Genes: WP_240592690.1

4. 10-Formyltetrahydrofolate amidohydrolase, EC 3.5.1.10
   H2O + 10-Formyltetrahydrofolate → Formate + H+ + Tetrahydrofolate  (cytosol)
   Genes: WP_101101205.1

5. 2-Phosphoglycolate phosphohydrolase, EC 3.1.3.18
   2-Phosphoglycolate + H2O → Glycolate + Phosphate  (cytosol)
   Genes: WP_101103059.1 or WP_101103059.1 or WP_101102643.1

6. Glycolate:oxygen 2-oxidoreductase, EC 1.1.3.15
   O2 + Glycolate → H2O2 + Glyoxalate  (cytosol)

Genes: WP_101101804.1, WP_101101293.1, WP_240592690.1, WP_101101205.1, WP_101103059.1, WP_101102643.1